# Cardiolipin Biosynthesis CL(i-16:0/i-16:0/i-18:0/22:0) (PW467645)

Organism: Homo sapiens
Category: Metabolic

## Summary
Cardiolipin (CL) is an important component of the inner mitochondrial membrane where it constitutes about 20% of the total lipid composition. It is essential for the optimal function of numerous enzymes that are involved in mitochondrial energy metabolism (Wikipedia). Cardiolipin biosynthesis occurs mainly in the mitochondria, but there also exists an alternative synthesis route for CDP-diacylglycerol that takes place in the endoplasmic reticulum. This second route may supplement this pathway. All membrane-localized enzymes are coloured dark green in the image. First, dihydroxyacetone phosphate (or glycerone phosphate) from glycolysis is used by the cytosolic enzyme glycerol-3-phosphate dehydrogenase [NAD(+)] to synthesize sn-glycerol 3-phosphate. Second, the mitochondrial outer membrane enzyme glycerol-3-phosphate acyltransferase esterifies an acyl-group to the sn-1 position of sn-glycerol 3-phosphate to form 1-acyl-sn-glycerol 3-phosphate (lysophosphatidic acid or LPA). Third, the enzyme 1-acyl-sn-glycerol-3-phosphate acyltransferase converts LPA into phosphatidic acid (PA or 1,2-diacyl-sn-glycerol 3-phosphate) by esterifying an acyl-group to the sn-2 position of the glycerol backbone. PA is then transferred to the inner mitochondrial membrane to continue cardiolipin synthesis. Fourth, magnesium-dependent phosphatidate cytidylyltransferase catalyzes the conversion of PA into CDP-diacylglycerol. Fifth, CDP-diacylglycerol--glycerol-3-phosphate 3-phosphatidyltransferase synthesizes phosphatidylglycerophosphate (PGP). Sixth, phosphatidylglycerophosphatase and protein-tyrosine phosphatase dephosphorylates PGP to form phosphatidylglycerol (PG). Last, cardiolipin synthase catalyzes the synthesis of cardiolipin by transferring a phosphatidyl group from a second CDP-diacylglycerol to PG. It requires a divalent metal cation cofactor.

## Proteins
Glycerol-3-phosphate dehydrogenase [NAD(+)], cytoplasmic (GPD1, P21695); 1-Acyl-sn-glycerol-3-phosphate acyltransferase epsilon (AGPAT5, Q9NUQ2); Phosphatidate cytidylyltransferase 2 (CDS2, O95674); CDP-diacylglycerol--glycerol-3-phosphate 3-phosphatidyltransferase, mitochondrial (PGS1, Q32NB8); Phosphatidylglycerophosphatase and protein-tyrosine phosphatase 1 (PTPMT1, Q8WUK0); Cardiolipin synthase (CRLS1, Q9UJA2); Glycerol-3-phosphate acyltransferase

## Genes in the diagram
GPAM

## Metabolites
CDP-DG(i-16:0/i-16:0); Coenzyme A; Cytidine monophosphate; Cytidine triphosphate; Dihydroxyacetone phosphate; Glycerol 3-phosphate; Hydrogen Ion; Isohexadecanoyl-CoA; NAD; NADH; PG(16:0/16:0); Phosphate; Pyrophosphate; Water

## Reactions among these elements
1. Dihydroxyacetone phosphate + NADH => Glycerol 3-phosphate + NAD; enzyme: Glycerol-3-phosphate dehydrogenase [NAD(+)], cytoplasmic (GPD1)

## References
PMID 16678169, PMID 21173190, PMID 22409430, PMID 18238778, PMID 16460752